Lactobacillus reuteri strain KLR2001 (Tjmoutinho/Lactobacillus), a genome-scale metabolic model of Limosilactobacillus reuteri: subsystems with one or two reactions
The model file names no subsystems; reactions are grouped by the subsystem or pathway that their identifiers have in BiGG, VMH, KEGG or MetaCyc, so a group may be only a fragment of its pathway.

S-adenosyl-L-methionine cycle I
1. S-ribosylhomocysteine lyase, EC 4.4.1.21
   S-Ribosylhomocysteine -> Homocysteine + 4-5-dihydroxy-2-3-pentanedione  (cytosol)
   Genes: 1598_._293_._peg_._1837

Methane metabolism
1. ATP:D-fructose-6-phosphate 1-phosphotransferase, EC 2.7.1.11
   ATP + D-fructose-6-phosphate <-> ADP + H+ + D-fructose-1,6-bisphosphate  (cytosol)
   Genes: 1598_._293_._peg_._1049 or 1598_._293_._peg_._1605
2. D-fructose-1,6-bisphosphate D-glyceraldehyde-3-phosphate-lyase (glycerone-phosphate-forming), EC 4.1.2.13
   D-fructose-1,6-bisphosphate <-> Glycerone-phosphate + Glyceraldehyde3-phosphate  (cytosol)
   Genes: 1598_._293_._peg_._1341

Citrate cycle (TCA cycle)
1. acetyl-CoA:oxaloacetate C-acetyltransferase [(pro-S)-carboxymethyl-forming, ADP-phosphorylating], EC 2.3.3.8
   ATP + CoA + Citrate <-> ADP + Phosphate + Acetyl-CoA + Oxaloacetate  (cytosol)
   Genes: 1598_._293_._peg_._1639 or 1598_._293_._peg_._1662 or 1598_._293_._peg_._787 or 1598_._293_._peg_._788
2. (S)-malate hydro-lyase (fumarate-forming), EC 4.2.1.2
   L-Malate <-> H2O + Fumarate  (cytosol)
   Genes: 1598_._293_._peg_._1573

Ethylbenzene degradation
1. 2-Hydroxy-6-oxo-octa-2,4-dienoate acylhydrolase, EC 3.7.1.-
   H2O + 2-Hydroxy-6-oxo-octa-2,4-dienoate <-> H+ + Propionate + Oxopent-4-enoate  (cytosol)
   Genes: 1598_._293_._peg_._2155

(aminomethyl)phosphonate degradation
1. diphosphate phosphohydrolase, EC 3.6.1.1
   H2O + PPi -> 2 Phosphate + H+  (cytosol)
   Genes: 1598_._293_._peg_._2140

Phosphonate and phosphinate metabolism
1. CTP:ethanolamine-phosphate cytidylyltransferase, EC 2.7.7.14
   CTP + Ciliatine <-> PPi + H+ + CMPciliatine  (cytosol)
   Genes: 1598_._293_._peg_._993

Taurine and hypotaurine metabolism
1. ATP:acetate phosphotransferase, EC 2.7.2.1, 2.7.2.15
   ATP + Acetate <-> ADP + Acetylphosphate  (cytosol)
   Genes: 1598_._293_._peg_._150 or 1598_._293_._peg_._250
2. acetyl-CoA:phosphate acetyltransferase, EC 2.3.1.8
   Phosphate + Acetyl-CoA <-> CoA + Acetylphosphate  (cytosol)
   Genes: 1598_._293_._peg_._2176

pyruvate fermentation to opines
1. N-(D-1-carboxyethyl)-beta-alanine:NAD+ oxidoreductase (beta-alanine-forming), EC 1.5.1.26
   H2O + NAD + beta-Alanopine <-> NADH + Pyruvate + H+ + beta-Alanine  (cytosol)
   Genes: 1598_._293_._peg_._2125

L-proline biosynthesis II (from arginine)
1. L-Citrulline N5-carbamoyldihydrolase, EC 3.5.1.20
   H2O + 2 H+ + Citrulline <-> CO2 + NH3 + Ornithine  (cytosol)
   Genes: 1598_._293_._peg_._2085

Steroid biosynthesis
1. rxn07312, EC 2.1.1.41
   S-Adenosyl-L-methionine + Cycloartenol <-> S-Adenosyl-homocysteine + H+ + 24-Methylenecycloartanol  (cytosol)
   Genes: 1598_._293_._peg_._2124
2. S-Adenosyl-L-methionine:zymosterol C-methyltransferase, EC 2.1.1.41
   S-Adenosyl-L-methionine + Zymosterol <-> S-Adenosyl-homocysteine + H+ + Fecosterol  (cytosol)
   Genes: 1598_._293_._peg_._2124

fructan biosynthesis
1. sucrose:sucrose 1'-beta-D-fructosyltransferase, EC 2.4.1.99
   2 Sucrose <-> D-Glucose + 1F-beta-D-Fructosylsucrose  (cytosol)
   Genes: 1598_._293_._peg_._133 or 1598_._293_._peg_._281

glycerol degradation I
1. glycerol transport in/out via diffusion reversible
   Glycerol [cytosol] <-> Glycerol [extracellular]
   Genes: 1598_._293_._peg_._309

citrate lyase activation
1. ATP:3'-dephospho-CoA 5-triphosphoribosyltransferase, EC 2.4.2.52, 2.7.8.25
   ATP + Dephospho-CoA <-> Adenine + 2'-(5''-triphosphoribosyl)-3'-dephospho-CoA  (cytosol)
   Genes: 1598_._293_._peg_._2004

Clavulanic acid biosynthesis
1. rxn03762, EC 2.5.1.66
   L-Arginine + Glyceraldehyde3-phosphate <-> Phosphate + H+ + L-N2-(2-Carboxyethyl)arginine  (cytosol)
   Genes: 1598_._293_._peg_._1334 or 1598_._293_._peg_._1990

Carbon fixation in photosynthetic organisms
1. Sedoheptulose 1,7-bisphosphate D-glyceraldehyde-3-phosphate-lyase, EC 4.1.2.-, 4.1.2.13
   Sedoheptulose 1,7-bisphosphate <-> Glycerone-phosphate + D-Erythrose4-phosphate  (cytosol)
   Genes: 1598_._293_._peg_._1341
2. D-fructose-6-phosphate D-erythrose-4-phosphate-lyase (adding phosphate; acetyl-phosphate-forming), EC 4.1.2.22
   Phosphate + D-fructose-6-phosphate -> H2O + Acetylphosphate + D-Erythrose4-phosphate  (cytosol)
   Genes: 1598_._293_._peg_._316

Aminobenzoate degradation
1. Acylamide aminohydrolase, EC 3.5.1.4
   H2O + Benzamide -> NH3 + Benzoate  (cytosol)
   Genes: 1598_._293_._peg_._1127
2. rxn07622, EC 3.7.1.-
   H2O + Dihydrophloroglucinol <-> H+ + 3-Hydroxy-5-oxohexanoate  (cytosol)
   Genes: 1598_._293_._peg_._2155

acetyl-CoA fermentation to butanoate II
1. (S)-3-Hydroxybutanoyl-CoA:NADP+ oxidoreductase, EC 1.1.1.157, 1.1.1.36
   NADP + 3-Hydroxybutanoyl-CoA <-> NADPH + 2 H+ + Acetoacetyl-CoA  (cytosol)
   Genes: 1598_._293_._peg_._1173

Synthesis and degradation of ketone bodies
1. acetyl-CoA:acetoacetyl-CoA C-acetyltransferase (thioester-hydrolysing, carboxymethyl-forming), EC 2.3.3.10, 4.1.3.5
   H2O + Acetyl-CoA + Acetoacetyl-CoA -> CoA + H+ + HMG-CoA  (cytosol)
   Genes: 1598_._293_._peg_._1858

1,3-propanediol biosynthesis (engineered)
1. D-glucose transport in via proton symport
   D-Glucose [extracellular] + H+ [extracellular] <-> D-Glucose [cytosol] + H+ [cytosol]
   Genes: 1598_._293_._peg_._2168

Ether lipid metabolism
1. rxn07261, EC 2.7.8.1
   CMP + 2 H+ + Plasmenylethanolamine <-> CDPethanolamine + 1-Alkenyl-2-acylglycerol  (cytosol)
   Genes: 1598_._293_._peg_._494
2. CDPethanolamine:1-alkyl-2-acylglycerol ethanolaminephosphotransferase, EC 2.7.8.1
   CDPethanolamine + 1-Alkyl-2-acylglycerol <-> CMP + 2 H+ + 1-Alkyl-2-acylglycerophosphoethanolamine  (cytosol)
   Genes: 1598_._293_._peg_._494

Lipoic acid metabolism
1. ATP:lipoate adenylyltransferase, EC 2.7.7.63
   ATP + Lipoate <-> PPi + Lipoyl-AMP  (cytosol)
   Genes: 1598_._293_._peg_._323

succinoglycan biosynthesis
1. UDP galactose:undecaprenyl-phosphate galactose phosphotransferase, EC 2.7.8.6
   UDP-galactose + Undecaprenylphosphate <-> UMP + alpha-D-Galactosyl-diphosphoundecaprenol  (cytosol)
   Genes: 1598_._293_._peg_._89

DDT degradation
1. rxn06905, EC 3.7.1.-
   H2O + 6-Oxo-2-hydroxy-7-(4'-chlorophenyl)-3,8,8-trichloroocta-2E,4E,7E- trienoate <-> H+ + 2-(4'-Chlorophenyl)-3,3-dichloropropenoate + 2-Hydroxy-3-chloropenta-2,4-dienoate  (cytosol)
   Genes: 1598_._293_._peg_._2155

superpathway of chorismate metabolism
1. GTP 7,8-8,9-dihydrolase, EC 3.5.4.16
   H2O + GTP -> Formate + H+ + 7,8-Dihydroneopterin 3'-triphosphate  (cytosol)
   Genes: 1598_._293_._peg_._1039
2. 1,4-dihydroxy-2-naphthoate octaprenyltransferase, EC 2.5.1.74
   1-4-Dihydroxy-2-naphthoate + Farnesylfarnesylgeraniol -> CO2 + PPi + 2-Demethylmenaquinol 8  (cytosol)

Lysine degradation
1. 6-Amino-2-oxohexanoate cyclation
   2-Oxo-6-aminocaproate -> H2O + H+ + delta1-Piperideine-2-carboxylate  (cytosol)
2. N2-(D-1-carboxylethyl)-L-lysine:NADP+ oxidoreductase (L-lysine-forming), EC 1.5.1.16
   H2O + NADP + Lysopine <-> NADPH + Pyruvate + L-Lysine + H+  (cytosol)
   Genes: 1598_._293_._peg_._1130 or 1598_._293_._peg_._730

Chloroalkane and chloroalkene degradation
1. trans-3-Chloro-2-propene-1-ol:NAD+ oxidoreductase, EC 1.1.1.1
   NAD + trans-3-Chloro-2-propene-1-ol <-> NADH + H+ + 3-Chloroallyl aldehyde  (cytosol)
   Genes: 1598_._293_._peg_._1569 or 1598_._293_._peg_._1608 or 1598_._293_._peg_._82 or 1598_._293_._peg_._858
2. cis-3-Chloro-2-propene-1-ol:NAD+ oxidoreductase, EC 1.1.1.1
   NAD + cis-3-Chloro-2-propene-1-ol <-> NADH + H+ + cis-3-Chloroallyl aldehyde  (cytosol)
   Genes: 1598_._293_._peg_._1569 or 1598_._293_._peg_._1608 or 1598_._293_._peg_._82 or 1598_._293_._peg_._858

Flavone and flavonol biosynthesis
1. S-Adenosyl-L-methionine:5,7,4'-trihydroxyflavone 4'-O-methyltransferase, EC 2.1.1.75
   S-Adenosyl-L-methionine + Apigenin <-> S-Adenosyl-homocysteine + H+ + Acacetin  (cytosol)
   Genes: 1598_._293_._peg_._763

rubber biosynthesis
1. Farnesyl diphosphate:Isopentenyl diphosphate farnesyl cistransferase, EC 2.5.1.-
   Isopentenyldiphosphate + Farnesyldiphosphate -> PPi + H+ + trans,trans,cis-Geranylgeranyl diphosphate  (cytosol)
   Genes: 1598_._293_._peg_._1797

beta-Alanine metabolism
1. beta-alanyl-CoA ammonia-lyase (acryloyl-CoA-forming), EC 4.3.1.6
   beta-Alanyl-CoA <-> NH3 + Acrylyl-CoA  (cytosol)
   Genes: 1598_._293_._peg_._2088

Nitrogen metabolism
1. nitrite:NADP+ oxidoreductase, EC 1.7.1.2, 1.7.1.3
   H2O + NADP + Nitrite <-> NADPH + H+ + Nitrate  (cytosol)
   Genes: 1598_._293_._peg_._418

Glyoxylate and dicarboxylate metabolism
1. glycine synthase, EC 1.4.4.2, 1.8.1.4, 2.1.2.10
   NAD + Glycine + Tetrahydrofolate <-> NADH + CO2 + NH3 + 5-10-Methylenetetrahydrofolate  (cytosol)
   Genes: 1598_._293_._peg_._777
2. hydroxypyruvate carboxy-lyase (glycolaldehyde-forming), EC 4.1.1.40
   H+ + Hydroxypyruvate <-> CO2 + Glycolaldehyde  (cytosol)
   Genes: 1598_._293_._peg_._1402

sophoraflavanone G biosynthesis
1. dimethylallyl-diphosphate:leachianone-G 2''-dimethylallyltransferase, EC 2.5.1.71
   DMAPP + Leachianone G <-> PPi + H+ + Sophoraflavanone G  (cytosol)
   Genes: 1598_._293_._peg_._1920

Valine, leucine and isoleucine biosynthesis
1. (R)-2,3-Dihydroxy-3-methylpentanoate hydro-lyase, EC 4.2.1.9
   2,3-Dihydroxy-3-methylvalerate -> H2O + 3MOP  (cytosol)
   Genes: 1598_._293_._peg_._1236 or 1598_._293_._peg_._1239
2. L-Isoleucine:NAD+ oxidoreductase(deaminating), EC 1.4.1.9
   H2O + NAD + L-Isoleucine -> NADH + NH3 + H+ + 3MOP  (cytosol)

heterolactic fermentation
1. rxn11040, EC 1.1.1.343, 1.1.1.44
   NAD + 6-Phospho-D-gluconate <-> NADH + CO2 + D-Ribulose5-phosphate  (cytosol)
   Genes: 1598_._293_._peg_._693

ATP biosynthesis
1. F(1)-ATPase, EC 3.6.3.14, 7.1.2.2
   ADP [cytosol] + Phosphate [cytosol] + 4 H+ [extracellular] <-> H2O [cytosol] + ATP [cytosol] + 3 H+ [cytosol]
   Genes: 1598_._293_._peg_._1993 and 1598_._293_._peg_._1994 and 1598_._293_._peg_._1995 and 1598_._293_._peg_._1996

D-Alanine metabolism
1. alanine racemase, EC 5.1.1.1
   L-Alanine <-> D-Alanine  (cytosol)
   Genes: 1598_._293_._peg_._1357 or 1598_._293_._peg_._279
2. D-AlanineD-Alanine ligase (ADP-forming), EC 6.3.2.4
   ATP + 2 D-Alanine -> ADP + Phosphate + H+ + Ala-Ala  (cytosol)

Dioxin degradation
1. 2-Hydroxy-6-oxo-(2'-aminophenyl)-hexa-2,4-dienoate benzoylhydrolase, EC 3.7.1.-, 3.7.1.13
   H2O + 2-Hydroxy-6-oxo-(2'-aminophenyl)-hexa-2,4-dienoate <-> H+ + Anthranilate + Oxopent-4-enoate  (cytosol)
   Genes: 1598_._293_._peg_._2155

Lipopolysaccharide biosynthesis
1. CTP:3-deoxy-D-manno-octulosonate cytidylyltransferase, EC 2.7.7.38
   CTP + KDO -> PPi + H+ + CMP-KDO  (cytosol)
   Genes: 1598_._293_._peg_._1796

superpathway of methylglyoxal degradation
1. D-lactate dehydrogenase, EC 1.1.-.-, 1.1.2.4, 1.1.5.-
   D-Lactate + Ubiquinone-8 -> Pyruvate + Ubiquinol-8  (cytosol)
   Genes: 1598_._293_._peg_._1192 or 1598_._293_._peg_._1802 or 1598_._293_._peg_._310 or 1598_._293_._peg_._971

aerobic respiration I (cytochrome c)
1. dihydronicotinamide adenine dinucleotide-coenzyme Q reductase, EC 1.6.5.2, 1.6.5.3, 1.6.5.9
   NADH + H+ + Ubiquinone-8 -> NAD + Ubiquinol-8  (cytosol)
   Genes: 1598_._293_._peg_._32

Xylene degradation
1. 2-Hydroxy-6-oxo-7-methylocta-2,4-dienoate acylhydrolase, EC 3.7.1.-
   H2O + 2-Hydroxy-6-oxo-7-methylocta-2,4-dienoate <-> H+ + Oxopent-4-enoate + Isobutyrate  (cytosol)
   Genes: 1598_._293_._peg_._2155
2. 2-hydroxymuconic semi-aldehyde (m-xylene), EC 3.7.1.-
   Acetate + H+ + Oxopent-4-enoate <-> H2O + 2-Hydroxy-6-oxo-hept-2,4-dienoate  (cytosol)
   Genes: 1598_._293_._peg_._2155

dibenzothiophene desulfurization
1. 2'-hydroxybiphenyl-2-sulfinate sulfohydrolase, EC 3.13.1.3
   H2O + 2'-Hydroxybiphenyl-2-sulfinate <-> Sulfite + 2-Biphenylol  (cytosol)
   Genes: 1598_._293_._peg_._430

Toluene degradation
1. (3S)-3-Hydroxyacyl-CoA:NAD+ oxidoreductase, EC 1.1.1.35
   NAD + (Hydroxymethylphenyl)succinyl-CoA <-> NADH + H+ + Benzoylsuccinyl-CoA  (cytosol)
   Genes: 1598_._293_._peg_._1173

Carotenoid biosynthesis
1. violaxanthin-neoxanthin isomerase (epoxide-opening), EC 5.3.99.9
   Violaxanthin <-> Neoxanthin  (cytosol)
   Genes: 1598_._293_._peg_._288 or 1598_._293_._peg_._780
2. violaxanthin-neoxanthin isomerase (epoxide-opening), EC 5.3.99.9
   9'-cis-Neoxanthin <-> 9-cis-Violaxanthin  (cytosol)
   Genes: 1598_._293_._peg_._288 or 1598_._293_._peg_._780

Cyanoamino acid metabolism
1. (Z)-phenylacetaldehyde-oxime hydro-lyase, EC 4.99.1.7
   (Z)-Phenylacetaldehyde oxime <-> H2O + Benzyl cyanide  (cytosol)
   Genes: 1598_._293_._peg_._1357

Metabolism of xenobiotics by cytochrome P450
1. Trichloroethanol:NAD+ oxidoreductase, EC 1.1.1.1
   NADH + H+ + Chloral hydrate <-> H2O + NAD + Trichloroethanol  (cytosol)
   Genes: 1598_._293_._peg_._1569 or 1598_._293_._peg_._1608 or 1598_._293_._peg_._82 or 1598_._293_._peg_._858

Glycosphingolipid biosynthesis - ganglio series
1. CMP-N-acetylneuraminate:alpha-N-acetylneuraminyl-2,3-beta-D-galactoside alpha-2,8-N-acetylneuraminyltransferase, EC 2.4.99.8
   CMP-N-acetylneuraminate + GM3 <-> CMP + H+ + GD3  (cytosol)
   Genes: 1598_._293_._peg_._1896

Zeatin biosynthesis
1. 2-Isopentenyl-diphosphate:ATP delta2-isopentenyltransferase, EC 2.5.1.-, 2.5.1.112
   ATP + DMAPP <-> PPi + H+ + Isopentenyl-ATP  (cytosol)
   Genes: 1598_._293_._peg_._1036
2. 2-Isopentenyl-diphosphate:ADP delta2-isopentenyltransferase, EC 2.5.1.-, 2.5.1.112
   ADP + DMAPP <-> PPi + H+ + Isopentenyl-ADP  (cytosol)
   Genes: 1598_._293_._peg_._1036

L-lysine biosynthesis V
1. rxn04658, EC 1.2.1.-
   NADPH + H+ + N2-Acetyl-L-aminoadipyl-delta-phosphate -> NADP + Phosphate + N2-Acetyl-L-aminoadipate semialdehyde  (cytosol)
   Genes: 1598_._293_._peg_._463

Drug metabolism - other enzymes
1. 5-fluorouridine monophosphate:diphosphate phospho-alpha-D-ribosyl-transferase, EC 2.4.2.10
   PRPP + 5-FU <-> PPi + 5-Fluorouridine monophosphate  (cytosol)
   Genes: 1598_._293_._peg_._775
2. 5'-deoxy-5-fluorocytidine aminohydrolase, EC 3.5.4.5
   H2O + H+ + 5'-Deoxy-5-fluorocytidine <-> NH3 + Doxifluridine  (cytosol)
   Genes: 1598_._293_._peg_._1899

Styrene degradation
1. AMID5, EC 3.5.1.4
   H2O + Acrylamide -> NH3 + Acrylate  (cytosol)
   Genes: 1598_._293_._peg_._1127

C5-Branched dibasic acid metabolism
1. methyloxaloacetate carboxy-lyase (2-oxobutanoate-forming), EC 4.1.1.3
   CO2 + 2-Oxobutyrate <-> H+ + Methyloxaloacetate  (cytosol)
   Genes: 1598_._293_._peg_._552

Tyrosine metabolism
1. 3,4-Dihydroxyphenylethyleneglycol:NAD+ oxidoreductase, EC 1.1.1.1
   NAD + 3,4-Dihydroxyphenylethyleneglycol <-> NADH + H+ + 3,4-Dihydroxymandelaldehyde  (cytosol)
   Genes: 1598_._293_._peg_._1569 or 1598_._293_._peg_._1608 or 1598_._293_._peg_._82 or 1598_._293_._peg_._858

sedoheptulose bisphosphate bypass
1. ATP:Sedoheptulose 7-phosphate 1-phosphotransferase, EC 2.7.1.11
   ATP + Sedoheptulose7-phosphate <-> ADP + H+ + Sedoheptulose 1,7-bisphosphate  (cytosol)
   Genes: 1598_._293_._peg_._1049 or 1598_._293_._peg_._1605

pentose phosphate pathway (oxidative branch) I
1. D-glucose-6-phosphate:NADP+ 1-oxidoreductase, EC 1.1.1.363, 1.1.1.49
   NADP + D-glucose-6-phosphate <-> NADPH + H+ + 6-phospho-D-glucono-1-5-lactone  (cytosol)
   Genes: 1598_._293_._peg_._692

2'-deoxymugineic acid phytosiderophore biosynthesis
1. S-adenosyl-L-methionine:S-adenosyl-L-methionine 3-amino-3-carboxypropyltransferase, EC 2.5.1.43
   3 S-Adenosyl-L-methionine <-> 4 H+ + 3 5-Methylthioadenosine + Nicotianamine  (cytosol)
   Genes: 1598_._293_._peg_._720

superpathway of pentose and pentitol degradation
1. D-Arabinonate hydro-lyase, EC 4.2.1.5
   D-Arabinonate <-> H2O + 2-Dehydro-3-deoxy-D-xylonate  (cytosol)
   Genes: 1598_._293_._peg_._1487

enterobacterial common antigen biosynthesis
1. UDP-N-acetyl-D-glucosamine:undecaprenyl-phosphate N-acetyl-D-glucosamine phosphotransferase, EC 2.7.8.33
   UDP-N-acetylglucosamine + Undecaprenylphosphate -> UMP + Undecaprenyl diphospho N-acetyl-glucosamine  (cytosol)

L-isoleucine degradation I
1. (S)-3-methyl-2-oxopentanoate:NAD+ 2-oxidoreductase (CoA-methylbutanoylating), EC 1.2.1.-, 1.2.1.25
   NAD + CoA + 3MOP -> NADH + CO2 + 2-Methylbutyryl-CoA  (cytosol)

poly(ribitol phosphate) wall teichoic acid biosynthesis I (B. subtilis)
1. UDP-N-acetyl-D-mannosamine:N-acetyl-beta-D-glucosaminyldiphosphoundecaprenol beta-1,4-N-acetylmannosaminyltransferase, EC 2.4.1.187
   UDP-N-acetyl-D-mannosamine + Undecaprenyl diphospho N-acetyl-glucosamine -> UDP + N-Acetyl-beta-D-mannosaminyl-1,4-N-acetyl-D- glucosaminyldiphosphoundecaprenol  (cytosol)